One subsystem of SRR9275420.asm1 (Gibbons-Lab/2021_microbiome_course_data), a genome-scale metabolic model of an organism or community that the file does not name: 6 reactions and 3 genes.
The model file names no subsystems; reactions are grouped by the subsystem or pathway that their identifiers have in BiGG, VMH, KEGG or MetaCyc, so a group may be only a fragment of its pathway.

1. DCTP deaminase, EC 3.5.4.13
   CTP + H2O + H+ -> Ammonium + UTP  (cytosol)
   Genes: k141_27_11

2. RNTR4_2
   Reduced FMN + UTP -> DUTP + FMN C17H19N4O9P + H2O  (cytosol)
   Genes: k141_29_26

3. DUTP:cytidine 5'-phosphotransferase, EC 2.7.1.48
   Cytidine + DUTP <-> CMP + DUDP + H+  (cytosol)

4. Pyruvate kinase(5), EC 2.7.1.40
   H+ + IDP + Phosphoenolpyruvate -> ITP + Pyruvate  (cytosol)
   Genes: k141_32_25

5. Pyrimidine-nucleoside phosphorylase (cytosine), EC 2.4.2.2
   Cytosine + Alpha-D-Ribose 1-phosphate <-> Cytidine + Phosphate  (cytosol)

6. RNTR3_2
   CTP + Reduced FMN -> DCTP + FMN C17H19N4O9P + H2O  (cytosol)
   Genes: k141_29_26

Genes: k141_27_11, k141_32_25, k141_29_26

Subsystem: Pyrimidine metabolism